A KEGG organism pathway
Organism: Mycobacterium tuberculosis H37Ra (Prokaryotes > Bacteria > Actinomycetota > Mycobacterium)
Projected from a reference pathway through KEGG orthologs, so not all of it need apply to this organism.

Reactions:
* Palmitoyl-CoA => Hexadecanoic acid. Palmitoyl-CoA + H2O <=> CoA + Hexadecanoic acid (R01274, EC 3.1.2.20). Catalysed by acyl-CoA thioesterase II: tesB1 (MRA_1628), tesB2 (MRA_2633).
* Octadecanoyl-[acyl-carrier protein] => Oleoyl-[acyl-carrier protein]. Octadecanoyl-[acyl-carrier protein] + 2 Reduced ferredoxin + Oxygen + 2 H+ <=> Oleoyl-[acyl-carrier protein] + 2 Oxidized ferredoxin + 2 H2O (R03370, EC 1.14.19.2). Catalysed by acyl-[acyl-carrier protein] desaturase: desA1 (MRA_0834); acyl-[acyl-carrier protein] desaturase: desA2 (MRA_1105).
* Links Stearoyl-CoA and Oleoyl-CoA. Stearoyl-CoA + NADPH + H+ + Oxygen <=> Oleoyl-CoA + NADP+ + 2 H2O (R12048, EC 1.14.19.-). Catalysed by NADPH-dependent stearoyl-CoA 9-desaturase: MRA_3270; stearoyl-CoA 9-desaturase NADPH oxidoreductase: MRA_3271.

Name of this pathway: Biosynthesis of unsaturated fatty acids - Mycobacterium tuberculosis H37Ra
KEGG pathway mra01040
Class: Metabolism > Lipid metabolism
